AGORA2 Ruminococcaceae nov ERR1022483: Thiamine metabolism
Organism: Ruminococcaceae nov ERR1022483
7 reactions and 10 genes.

1. 4-amino-5-hydroxymethyl-2-methylpyrimidine synthetase (AHMMPS)
   5-amino-1-(5-phospho-D-ribosyl)imidazole + Water → 4-Amino-5-hydroxymethyl-2-methylpyrimidine + glycolaldehyde + 0.5 O2 + hydrogenphosphate  (cytosol)
   Genes: ERR1022483.contigs.RAST.CDS.2503

2. hydroxymethylpyrimidine kinase (ATP) (HMPK1), EC 2.7.1.49
   4-Amino-5-hydroxymethyl-2-methylpyrimidine + ATP → 4-Amino-2-methyl-5-phosphomethylpyrimidine + ADP + proton  (cytosol)
   Genes: ERR1022483.contigs.RAST.CDS.2502

3. phosphomethylpyrimidine kinase (PMPK), EC 2.7.4.7
   4-Amino-2-methyl-5-phosphomethylpyrimidine + ATP → 2-Methyl-4-amino-5-hydroxymethylpyrimidine diphosphate + ADP  (cytosol)
   Genes: ERR1022483.contigs.RAST.CDS.2502

4. thiamine-phosphate diphosphorylase (TMPPP), EC 2.5.1.3
   2-Methyl-4-amino-5-hydroxymethylpyrimidine diphosphate + 4-Methyl-5-(2-phosphoethyl)-thiazole + proton → Diphosphate + Thiamin monophosphate  (cytosol)
   Genes: ERR1022483.contigs.RAST.CDS.2504

5. 4-amino-2-methyl-5-phosphomethylpyrimidine synthetase (AMPMS2)
   5-amino-1-(5-phospho-D-ribosyl)imidazole + Water + Nicotinamide adenine dinucleotide → 4-Amino-2-methyl-5-phosphomethylpyrimidine + 2 Formate + 3 proton + Nicotinamide adenine dinucleotide - reduced  (cytosol)

6. thiazole phosphate synthesis (THZPSN)
   ATP + L-cysteine + 1-deoxy-D-xylulose 5-phosphate + L-tyrosine → 4-Hydroxy-benzyl alcohol + 4-Methyl-5-(2-phosphoethyl)-thiazole + L-alanine + AMP + Carbon dioxide + Water + proton + Diphosphate  (cytosol)
   Genes: unknown gene and (ERR1022483.contigs.RAST.CDS.817 or ERR1022483.contigs.RAST.CDS.2405 or ERR1022483.contigs.RAST.CDS.2252 or ERR1022483.contigs.RAST.CDS.1230) and unknown gene and ERR1022483.contigs.RAST.CDS.2351 and unknown gene and ERR1022483.contigs.RAST.CDS.267

7. Thiamin Pyrophosphokinase (Ec 2.7.6.2) (TMDPK)
   ATP + Thiamin → AMP + proton + Thiamine diphosphate  (cytosol)
   Genes: ERR1022483.contigs.RAST.CDS.2201